Path2Models BMID000000140476: Lysine degradation
Organism: Shigella sonnei 53G
10 reactions and 11 genes.
The model assigns no subsystems; reactions are grouped by the KEGG pathway of their KEGG reaction, so a group may be only a fragment of its pathway. Arrows are two-way because the pipeline did not curate directions.

reaction | equation | compartment | EC | gene rule | PMID
(S)-3-Hydroxybutanoyl-CoA:NAD+ oxidoreductase | H(+) + NADH(2-) + acetoacetyl-CoA(4-) <=> (S)-3-hydroxybutanoyl-CoA(4-) + NAD(+) | intracellular | 1.1.1.157, 1.1.1.211, 1.1.1.35 | SSON53_13990 or SSON53_23090 | -
(S)-3-Hydroxybutanoyl-CoA hydro-lyase | H2O + crotonoyl-CoA(4-) <=> (S)-3-hydroxybutanoyl-CoA(4-) | intracellular | 4.2.1.-, 4.2.1.116, 4.2.1.17, 4.2.1.55 | SSON53_13990 or SSON53_23090 | -
Butanoyl-CoA:(acceptor) 2,3-oxidoreductase | H(+) + NADH(2-) + crotonoyl-CoA(4-) <=> butanoyl-CoA + NAD(+) | intracellular | 1.3.1.44, 1.3.8.1, 1.3.99.2 | SSON53_01380 | -
Acetyl-CoA:acetyl-CoA C-acetyltransferase | CoA + acetoacetyl-CoA(4-) <=> 2 acetyl-CoA(4-) | intracellular | 2.3.1.16, 2.3.1.9 | SSON53_13355 or SSON53_17545 | -
Acetyl-CoA:N6-hydroxy-L-lysine 6-acetyltransferase | CoA + N(6)-acetyl-N(6)-hydroxy-L-lysine zwitterion <=> acetyl-CoA(4-) + N(6)-hydroxy-L-lysine zwitterion | intracellular | 2.3.1.102 | SSON53_21550 | -
L-lysine,NADPH:oxygen oxidoreductase (6-hydroxylating) | H2O + N(6)-hydroxy-L-lysine zwitterion + NADP(+) <=> dioxygen + NADPH + L-lysinium(1+) | intracellular | 1.14.13.59 | SSON53_21540 | -
2-Oxoadipate:lipoamde 2-oxidoreductase(decarboxylating and acceptor-succinylating) | 2 H(+) + 2-oxoadipate(2-) + Enzyme N6-(lipoyl)lysine <=> CO(2) + [Dihydrolipoyllysine-residue succinyltransferase] S-glutaryldihydrolipoyllysine | intracellular | 1.2.4.2 | SSON53_03625 | -
Glutaryl-CoA:dihydrolipoamide S-succinyltransferase | dihydrolipoylprotein + glutaryl-CoA(5-) <=> CoA + [Dihydrolipoyllysine-residue succinyltransferase] S-glutaryldihydrolipoyllysine | intracellular | 2.3.1.61 | SSON53_03630 | -
N2-citryl-N6-acetyl-N6-hydroxy-L-lysine:N6-acetyl-N6-hydroxy-L-lysine ligase (AMP-forming) | H(+) + diphosphate(3-) + AMP + aerobactin <=> N(6)-acetyl-N(6)-hydroxy-L-lysine zwitterion + ATP + N(2)-citryl-N(6)-acetyl-N(6)-hydroxylysine | intracellular | 6.3.2.39 | SSON53_21545 | -
citrate:N6-acetyl-N6-hydroxy-L-lysine ligase (AMP-forming) | H(+) + diphosphate(3-) + AMP + N(2)-citryl-N(6)-acetyl-N(6)-hydroxylysine <=> citrate + N(6)-acetyl-N(6)-hydroxy-L-lysine zwitterion + ATP | intracellular | 6.3.2.38 | SSON53_21555 | -